Lysine biosynthesis in Parcubacteria group bacterium GW2011_GWC1_45_9
Subsystem of 1618916.0 (lanl/friendlyNets), a genome-scale metabolic model of Parcubacteria group bacterium GW2011_GWC1_45_9. It holds 3 reactions and 1 gene.
The model file names no subsystems; reactions are grouped by the subsystem or pathway that their identifiers have in BiGG, VMH, KEGG or MetaCyc, so a group may be only a fragment of its pathway.

1. UDP-N-acetylmuramoyl-L-alanyl-D-glutamate:(L)-meso-2,6-diaminoheptanedioate gamma-ligase (ADP-forming) (rxn02011_c0), EC 6.3.2.13
   meso-2,6-Diaminopimelate + UDP-N-acetylmuramoyl-L-alanyl-D-glutamate + ATP => UDP-N-acetylmuramoyl-L-alanyl-D-gamma-glutamyl-meso-2-6-diaminopimelate + ADP + Phosphate + H+  (cytosol)
   Genes: MBI4128047.1

2. UDP-N-acetylmuramoyl-L-alanyl-D-glutamyl-meso-2,6-diaminoheptanedioate:D-alanyl-D-alanine ligase(ADP-forming) (rxn03164_c0), EC 6.3.2.10, 6.3.2.15
   ATP + Ala-Ala + UDP-N-acetylmuramoyl-L-alanyl-D-gamma-glutamyl-meso-2-6-diaminopimelate => ADP + Phosphate + H+ + UDP-N-acetylmuramoyl-L-alanyl-D-glutamyl-6-carboxy-L-lysyl-D-alanyl- D-alanine  (cytosol)

3. rxn03012 (rxn03012_c0), EC 3.5.99.-
   L-2-Amino-6-oxopimelate => tetrahydrodipicolinate + H2O + H+  (cytosol)